Organism: Rattus norvegicus
Category: Metabolic

Description:
A triglyceride (TG, triacylglycerol, TAG, or triacylglyceride) is an ester derived from glycerol and three fatty acids. Triglycerides are the main constituents of body fat in humans and other animals, as well as vegetable fat. They are also present in the blood to enable the bidirectional transference of adipose fat and blood glucose from the liver, and are a major component of human skin oils (Wikipedia). De novo biosynthesis of triglycerides is also known as the phosphatidic acid pathway, and it is mainly associated with the liver and adipose tissue. All membrane-localized enzymes are coloured dark green in the image. First, dihydroxyacetone phosphate (or glycerone phosphate) from glycolysis is used by the cytosolic enzyme glycerol-3-phosphate dehydrogenase [NAD(+)] to synthesize sn-glycerol 3-phosphate. Second, the mitochondrial outer membrane enzyme glycerol-3-phosphate acyltransferase esterifies an acyl-group to the sn-1 position of sn-glycerol 3-phosphate to form 1-acyl-sn-glycerol 3-phosphate (lysophosphatidic acid or LPA). The next three steps are localized to the endoplasmic reticulum membrane. The enzyme 1-acyl-sn-glycerol-3-phosphate acyltransferase converts LPA into phosphatidic acid (1,2-diacyl-sn-glycerol 3-phosphate) by esterifying an acyl-group to the sn-2 position of the glycerol backbone. Next, magnesium-dependent phosphatidate phosphatase catalyzes the conversion of phosphatidic acid into diacylglycerol. Last, the enzyme diacylglycerol O-acyltransferase synthesizes triacylglycerol from diacylglycerol and a fatty acyl-CoA.

Proteins:
Glycerol-3-phosphate dehydrogenase [NAD(+)] (Gpd1l, D3ZAP9); Glycerol-3-phosphate acyltransferase 2, mitochondrial (Gpat2, D3ZI76); 1-acylglycerol-3-phosphate O-acyltransferase 1; Lipin 2; Diacylglycerol O-acyltransferase 1 (Dgat1, Q9ERM3)

Metabolites:
Coenzyme A; DG(21:0/12:0/0:0); Dihydroxyacetone phosphate; Glycerol 3-phosphate; Heneicosanoyl-CoA; Hydrogen Ion; LPA(21:0/0:0); Lauroyl-CoA; NAD; NADH; PA(21:0/12:0); Phosphate; TG(21:0/12:0/14:0); Tetradecanoyl-CoA; Water

Steps:
1. NADH + Dihydroxyacetone phosphate + Hydrogen Ion => NAD + Glycerol 3-phosphate; catalysed by Glycerol-3-phosphate dehydrogenase [NAD(+)], cytoplasmic (Gpd1l)
2. Heneicosanoyl-CoA + Glycerol 3-phosphate => Coenzyme A + LPA(21:0/0:0); catalysed by Glycerol-3-phosphate acyltransferase 2, mitochondrial (Gpat2)
3. Transport: LPA(21:0/0:0) [Mitochondrial Outer Membrane] => LPA(21:0/0:0) [Endoplasmic Reticulum Membrane]
4. LPA(21:0/0:0) + Lauroyl-CoA => Coenzyme A + PA(21:0/12:0); catalysed by 1-acylglycerol-3-phosphate O-acyltransferase 1
5. Water + PA(21:0/12:0) => DG(21:0/12:0/0:0) + Phosphate; catalysed by Lipin 2
6. DG(21:0/12:0/0:0) + Tetradecanoyl-CoA => Coenzyme A + TG(21:0/12:0/14:0); catalysed by Diacylglycerol O-acyltransferase (Dgat1)

Linked pathways:
Glycolysis via Dihydroxyacetone phosphate

Pathway: De Novo Triacylglycerol Biosynthesis TG(21:0/12:0/14:0) (SMP0104647, PW105688)